One subsystem of SRR9274690.asm1 (Gibbons-Lab/2021_microbiome_course_data), a genome-scale metabolic model of an organism or community that the file does not name: 3 reactions and 2 genes.
The model file names no subsystems; reactions are grouped by the subsystem or pathway that their identifiers have in BiGG, VMH, KEGG or MetaCyc, so a group may be only a fragment of its pathway.

- Deamino-NAD+ + H2O => AMP + 2 H+ + Nicotinate D-ribonucleotide in the cytosol. Deamino-NAD+ nucleotidohydrolase (EC 3.6.1.22, 3.6.1.9), encoded by k141_16_17.
- ATP + Deamino-NAD+ + L-Glutamine + H2O => AMP + L-Glutamate + H+ + NAD+ + Diphosphate in the cytosol. Nicotinate-mononucleotide adenylyltransferase (EC 6.3.5.1), encoded by k141_38_11.
- H+ + Nicotinamide + 5-Phospho-alpha-D-ribose 1-diphosphate => NMN + Diphosphate in the cytosol. NMN synthetase (EC 2.4.2.12), no gene assigned.

Genes: k141_16_17, k141_38_11

Subsystem: NAD Metabolism